Biosynthesis of various antibiotics - Staphylococcus aureus 08BA02176 (LA-MRSA)
KEGG pathway saub00998
Organism: Staphylococcus aureus 08BA02176 (LA-MRSA) (Prokaryotes > Bacteria > Bacilli > Staphylococcus)
Derived from the reference map by orthology, which does not show that the pathway is active here.
Class: Metabolism > Biosynthesis of other secondary metabolites

[Reactions]
  Anthraniloyl-CoA => 2-Methylquinolin-4-ol. Anthraniloyl-CoA + 2 Malonyl-CoA <=> 2-Methylquinolin-4-ol + 3 CO2 + 3 CoA (R12049, EC 2.3.1.-). Catalysed by acyl carrier protein: acpP (C248_1263).
  O-Phospho-L-serine => N-[(2S)-2-Amino-2-carboxyethyl]-L-glutamate. O-Phospho-L-serine + L-Glutamate <=> N-[(2S)-2-Amino-2-carboxyethyl]-L-glutamate + Orthophosphate (R11705, EC 2.5.1.140). Catalysed by N-(2-amino-2-carboxyethyl)-L-glutamate synthase: C248_0104.
  N-[(2S)-2-Amino-2-carboxyethyl]-L-glutamate => L-2,3-Diaminopropanoate. N-[(2S)-2-Amino-2-carboxyethyl]-L-glutamate + NAD+ + H2O <=> 2-Oxoglutarate + L-2,3-Diaminopropanoate + NADH + H+ (R11655, EC 1.5.1.51). Catalysed by N-[(2S)-2-amino-2-carboxyethyl]-L-glutamate dehydrogenase: C248_0105.
